One subsystem of Path2Models BMID000000142089, a genome-scale metabolic model of Xylella fastidiosa (strain GB514): 6 reactions and 5 genes.
The model assigns no subsystems; reactions are grouped by the KEGG pathway of their KEGG reaction, so a group may be only a fragment of its pathway. Arrows are two-way because the pipeline did not curate directions.

reaction | equation | compartment | EC | gene rule | PMID
Hydrogen selenide:NADP+ oxidoreductase | 2 H(+) + 3 H2O + 3 NADP(+) + hydrogen selenide <-> 5 H(+) + selenous acid + 3 NADPH | intracellular | 1.8.1.2, 1.8.1.9 | XFLM_08925 | -
L-selenocysteine selenide-lyase (L-alanine-forming) | H(+) + L-alanine zwitterion + an oxidized electron acceptor + hydrogen selenide <-> AH2 + L-selenocysteine zwitterion | intracellular | 4.4.1.16 | XFLM_09045 | -
ATP:selenate adenylyltransferase | 2 H(+) + selenic acid + ATP <-> 2 H(+) + diphosphate(3-) + adenosine 5'-phosphoselenate | intracellular | 2.7.7.4 | XFLM_09180 or XFLM_09185 | -
Selenomethionine:tRNAMet ligase (AMP-forming) | diphosphate(3-) + AMP + Sem-tRNA(Met) <-> L-selenomethionine + ATP + tRNA(Met) | intracellular | 6.1.1.10 | XFLM_02185 | -
Se-methyl-L-selenocysteine methaneselenol-lyase (deaminating; pyruvate-forming) | H2O + Se-methyl-L-selenocysteine zwitterion <-> NH4(+) + pyruvate + methylselenol | intracellular | 4.4.1.16 | XFLM_09045 | -
methaneselenol:NADP+ oxidoreductase | 2 H2O + 2 NADP(+) + methylselenol <-> 2 H(+) + Methylselenic acid + 2 NADPH | intracellular | 1.8.1.9 | XFLM_08925 | -

Genes: XFLM_08925, XFLM_02185, XFLM_09045, XFLM_09180, XFLM_09185

Subsystem: Selenocompound metabolism